One subsystem of P_distasonis (behzadk/ParaGEM), a genome-scale metabolic model of an organism or community that the file does not name: 4 reactions and 3 genes.
The model file names no subsystems; reactions are grouped by the subsystem or pathway that their identifiers have in BiGG, VMH, KEGG or MetaCyc, so a group may be only a fragment of its pathway.

- 2,3-Dihydrodipicolinate + H+ + NADH ⇌ NAD+ + 2,3,4,5-Tetrahydrodipicolinate in the cytosol. Dihydrodipicolinate reductase (NADH) reversible (EC 1.3.1.26), encoded by ABR44560_1.
- Acetyl-CoA + H2O + 2,3,4,5-Tetrahydrodipicolinate → CoA + N-Acetyl-L-2-amino-6-oxopimelate in the cytosol. L-2,3,4,5-tetrahydrodipicolinate N2-acetyltransferase (EC 2.3.1.89), encoded by ABR41825_1.
- L-Glutamate + N-Acetyl-L-2-amino-6-oxopimelate ⇌ 2-Oxoglutarate + N6-Acetyl-LL-2,6-diaminoheptanedioate in the cytosol. E N-acetyl-L,L-diaminopimelate aminotransferase (EC 2.6.1.-), encoded by ABR41862_1.
- H2O + N6-Acetyl-LL-2,6-diaminoheptanedioate ⇌ LL-2,6-Diaminoheptanedioate + Acetate in the cytosol. N-acetyl-L,L-diaminopimelate deacetylase (EC 3.5.1.47), no gene assigned.

Subsystem: Lysine biosynthesis